# Cardiolipin Biosynthesis CL(20:5(5Z,8Z,11Z,14Z,17Z)/20:2(11Z,14Z)/20:5(5Z,8Z,11Z,14Z,17Z)/20:5(5Z,8Z,11Z,14Z,17Z)) (SMP0247307)

Organism: Homo sapiens
Category: Metabolite Pathway / Metabolic

## Summary
Cardiolipin (CL) is an important component of the inner mitochondrial membrane where it constitutes about 20% of the total lipid composition. It is essential for the optimal function of numerous enzymes that are involved in mitochondrial energy metabolism (Wikipedia). Cardiolipin biosynthesis occurs mainly in the mitochondria, but there also exists an alternative synthesis route for CDP-diacylglycerol that takes place in the endoplasmic reticulum. This second route may supplement this pathway. All membrane-localized enzymes are coloured dark green in the image. First, dihydroxyacetone phosphate (or glycerone phosphate) from glycolysis is used by the cytosolic enzyme glycerol-3-phosphate dehydrogenase [NAD(+)] to synthesize sn-glycerol 3-phosphate. Second, the mitochondrial outer membrane enzyme glycerol-3-phosphate acyltransferase esterifies an acyl-group to the sn-1 position of sn-glycerol 3-phosphate to form 1-acyl-sn-glycerol 3-phosphate (lysophosphatidic acid or LPA). Third, the enzyme 1-acyl-sn-glycerol-3-phosphate acyltransferase converts LPA into phosphatidic acid (PA or 1,2-diacyl-sn-glycerol 3-phosphate) by esterifying an acyl-group to the sn-2 position of the glycerol backbone. PA is then transferred to the inner mitochondrial membrane to continue cardiolipin synthesis. Fourth, magnesium-dependent phosphatidate cytidylyltransferase catalyzes the conversion of PA into CDP-diacylglycerol. Fifth, CDP-diacylglycerol--glycerol-3-phosphate 3-phosphatidyltransferase synthesizes phosphatidylglycerophosphate (PGP). Sixth, phosphatidylglycerophosphatase and protein-tyrosine phosphatase dephosphorylates PGP to form phosphatidylglycerol (PG). Last, cardiolipin synthase catalyzes the synthesis of cardiolipin by transferring a phosphatidyl group from a second CDP-diacylglycerol to PG. It requires a divalent metal cation cofactor.

## Reactions among these elements
1. Dihydroxyacetone phosphate + NADH => Glycerol 3-phosphate + NAD; enzyme: Glycerol-3-phosphate dehydrogenase [NAD(+)], cytoplasmic (GPD1)
2. Eicosapentaenoyl-CoA + Glycerol 3-phosphate => Coenzyme A + LysoPA(20:5(5Z,8Z,11Z,14Z,17Z)/0:0); enzyme: Glycerol-3-phosphate acyltransferase (GPAM)

## Proteins
Glycerol-3-phosphate dehydrogenase [NAD(+)], cytoplasmic (GPD1, P21695); 1-Acyl-sn-glycerol-3-phosphate acyltransferase epsilon (AGPAT5, Q9NUQ2); Phosphatidate cytidylyltransferase 2 (CDS2, O95674); CDP-diacylglycerol--glycerol-3-phosphate 3-phosphatidyltransferase, mitochondrial (PGS1, Q32NB8); Phosphatidylglycerophosphatase and protein-tyrosine phosphatase 1 (PTPMT1, Q8WUK0); Cardiolipin synthase (CRLS1, Q9UJA2); Glycerol-3-phosphate acyltransferase

## Genes in the diagram
GPAM

## Metabolites
CDP-DG(20:5(5Z,8Z,11Z,14Z,17Z)/20:5(5Z,8Z,11Z,14Z,17Z)); Coenzyme A; Cytidine monophosphate; Cytidine triphosphate; Dihydroxyacetone phosphate; Eicosadienoyl-CoA; Eicosapentaenoyl-CoA; Glycerol 3-phosphate; Hydrogen Ion; LysoPA(20:5(5Z,8Z,11Z,14Z,17Z)/0:0); NAD; NADH; PA(20:5(5Z,8Z,11Z,14Z,17Z)/20:2(11Z,14Z)); PG(16:0/16:0); Phosphate; Pyrophosphate; Water

## References
PMID 16678169, PMID 21173190, PMID 22409430, PMID 18238778, PMID 16460752, PMID 24549054, PMID 7772607, PMID 14702039, PMID 17974005